# Cyanoamino acid metabolism - Acetobacter pasteurianus IFO 3283-03
KEGG pathway apf00460
Organism: Acetobacter pasteurianus IFO 3283-03 (Prokaryotes > Bacteria > Alphaproteobacteria > Acetobacter)
Genes are placed on KEGG's reference pathway by orthology. The organism may not use every step.
Class: Metabolism > Metabolism of other amino acids

[Reactions]
* Formamide => Ammonia. Formamide + H2O <=> Formate + Ammonia (R00524, EC 3.5.1.49). Catalysed by formamidase: APA03_01550.
* alpha-Aminopropiononitrile => Alanine. alpha-Aminopropiononitrile + 2 H2O <=> Alanine + Ammonia (R03542, EC 3.5.5.1). Catalysed by nitrilase: APA03_41660.
* gamma-Amino-gamma-cyanobutanoate => Glutamate. gamma-Amino-gamma-cyanobutanoate + 2 H2O <=> Glutamate + Ammonia (R01887, EC 3.5.5.1). Catalysed by nitrilase: APA03_41660.
* L-Asparagine => L-Aspartate. L-Asparagine + H2O <=> L-Aspartate + Ammonia (R00485, EC 3.5.1.1). Catalysed by L-asparaginase: APA03_15480.
* 3-Cyano-L-alanine => gamma-Glutamyl-beta-cyanoalanine. 3-Cyano-L-alanine + L-Glutamate <=> gamma-Glutamyl-beta-cyanoalanine + H2O (R03970, EC 2.3.2.2). Catalysed by gamma-glutamyltranspeptidase / glutathione hydrolase: APA03_00430, APA03_02770.
* 3-Aminopropiononitrile => gamma-Glutamyl-beta-aminopropiononitrile. 3-Aminopropiononitrile + L-Glutamate <=> gamma-Glutamyl-beta-aminopropiononitrile + H2O (R03971, EC 2.3.2.2). Catalysed by gamma-glutamyltranspeptidase / glutathione hydrolase: APA03_00430, APA03_02770.
* Glycine <=> L-Serine. 5,10-Methylenetetrahydrofolate + Glycine + H2O <=> Tetrahydrofolate + L-Serine (R00945, EC 2.1.2.1). Catalysed by glycine hydroxymethyltransferase: APA03_19360.

[Compounds on the reference map, across all species]
Ammonia; Glycine; L-Aspartate; L-Serine; L-Phenylalanine; L-Tyrosine; L-Cysteine; L-Asparagine; L-Valine; Glutamate; L-Isoleucine; Formamide; Mandelonitrile; Prunasin; Hydrogen cyanide; Alanine; Linamarin; 3-Cyano-L-alanine; Acetone cyanohydrin; N-Hydroxy-L-tyrosine; (E)-2-Methylpropanal oxime; (S)-4-Hydroxymandelonitrile; (E)-4-Hydroxyphenylacetaldoxime; Dhurrin; 3-Aminopropiononitrile; gamma-Glutamyl-beta-cyanoalanine; alpha-Aminopropiononitrile; gamma-Amino-gamma-cyanobutanoate; gamma-Glutamyl-beta-aminopropiononitrile; Amygdalin; Lotaustralin; N,N-Dihydroxy-L-tyrosine; Phenylacetonitrile; (Z)-Phenylacetaldehyde oxime; (2R)-2-Hydroxy-2-methylbutanenitrile; (E)-2-Methylbutanal oxime; N-Hydroxy-L-phenylalanine; (E)-Phenylacetaldoxime; N,N-Dihydroxy-L-phenylalanine; N-Hydroxy-L-isoleucine; N,N-Dihydroxy-L-isoleucine; (Z)-2-Methylbutanal oxime; N-Hydroxy-L-valine; N,N-Dihydroxy-L-valine; (Z)-2-Methylpropanal oxime

[Related pathways]
* Alanine, aspartate and glutamate metabolism; Glycine, serine and threonine metabolism; Cysteine and methionine metabolism; Valine, leucine and isoleucine biosynthesis; Tyrosine metabolism; Phenylalanine metabolism; beta-Alanine metabolism; Selenocompound metabolism; D-Amino acid metabolism; Glutathione metabolism; Nitrogen metabolism
